UTI89 (AuReMe/MeneVal): CDP-diacylglycerol biosynthesis II
Organism: an organism or community that the file does not name
4 reactions and 6 genes.

1. glycerol-3-phosphate dehydrogenase (NAD+) (GLYC3PDEHYDROGBIOSYN-RXN)
   glycerone phosphate + NAD(P)H + H+ → sn-glycerol 3-phosphate + NAD(P)+  (cytosol)
   Genes: UTI89_C4149

2. glycerol-3-phosphate acyltransferase (RXN-10462)
   an acyl-[acyl-carrier protein] + sn-glycerol 3-phosphate → a 1-acyl-sn-glycerol 3-phosphate + a soluble [acyl-carrier protein]  (cytosol)
   Genes: UTI89_C4611

3. 1-acyl-sn-glycerol-3-phosphate acyltransferase (1-ACYLGLYCEROL-3-P-ACYLTRANSFER-RXN)
   an acyl-[acyl-carrier protein] + a 1-acyl-sn-glycerol 3-phosphate → a 1,2-diacyl-sn-glycerol 3-phosphate + a soluble [acyl-carrier protein]  (cytosol)
   Genes: (UTI89_C3444) or (UTI89_C4450)

4. phosphatidate cytidylyltransferase (CDPDIGLYSYN-RXN)
   H+ + CTP + a 1,2-diacyl-sn-glycerol 3-phosphate → a CDP-diacylglycerol + diphosphate  (cytosol)
   Genes: (UTI89_C0190) or (UTI89_C1631)